One subsystem of Ralstonia solanacearum GMI1000 SEED model (ModelSEED/ProjectNotebooks), a genome-scale metabolic model of Ralstonia pseudosolanacearum GMI1000: 9 reactions and 7 genes.

1. 1-Deoxy-D-xylulose-5-phosphate pyruvate-lyase (carboxylating), EC 2.2.1.7
   Pyruvate + H+ + Glyceraldehyde3-phosphate -> CO2 + 1-deoxy-D-xylulose5-phosphate  (cytosol)
   Genes: peg.2221

2. 1-Deoxy-D-xylulose-5-phosphate isomeroreductase, EC 1.1.1.267
   NADP + 2-C-methyl-D-erythritol4-phosphate <-> NADPH + H+ + 1-deoxy-D-xylulose5-phosphate  (cytosol)
   Genes: peg.1410

3. isopentenyl-diphosphate:NAD(P)+ oxidoreductase, EC 1.17.1.2
   NADPH + H+ + 1-Hydroxy-2-methyl-2-butenyl 4-diphosphate -> H2O + NADP + Isopentenyldiphosphate  (cytosol)
   Genes: peg.2442

4. di-trans,poly-cis-Decaprenyl-diphosphate:isopentenyl-diphosphate, EC 2.5.1.31
   7 Isopentenyldiphosphate + trans,trans,cis-Geranylgeranyl diphosphate -> 7 PPi + Bactoprenyl diphosphate  (cytosol)
   Genes: peg.1408

5. Farnesyl diphosphate:Isopentenyl diphosphate farnesyl transferase, EC 2.5.1.-
   Isopentenyldiphosphate + Farnesyldiphosphate -> PPi + trans,trans,cis-Geranylgeranyl diphosphate  (cytosol)
   Genes: peg.1408

6. dimethyallyl diphosphate:NADP+ oxidoreductase, EC 1.17.1.2
   NADPH + H+ + 1-Hydroxy-2-methyl-2-butenyl 4-diphosphate -> H2O + NADP + DMAPP  (cytosol)
   Genes: peg.2442

7. CTP: 2-C-Methyl-D-erythritol 4-phosphate cytidylyltransferase, EC 2.7.7.60
   CTP + 2-C-methyl-D-erythritol4-phosphate <-> PPi + 4--cytidine5-diphospho-2-C-methyl-D-erythritol  (cytosol)
   Genes: peg.1643

8. ATP: 4-(Cytidine 5'-diphospho)-2-C-methyl-D-erythritol, EC 2.7.1.148
   ATP + 4--cytidine5-diphospho-2-C-methyl-D-erythritol <-> ADP + 2-phospho-4--cytidine5-diphospho-2-C-methyl-D-erythritol  (cytosol)
   Genes: peg.396

9. 2-Phospho-4-(cytidine 5'-diphospho)-2-C-methyl-D-erythritol, EC 4.6.1.12
   2-phospho-4--cytidine5-diphospho-2-C-methyl-D-erythritol <-> CMP + 2-C-methyl-D-erythritol2-4-cyclodiphosphate  (cytosol)
   Genes: peg.1644

Genes: peg.1644, peg.2221, peg.396, peg.1408, peg.2442, peg.1410, peg.1643

Subsystem: Mevalonate Branch of Isoprenoid Biosynthesis